One subsystem of KBase model GCF_000092045.1, a genome-scale metabolic model of Rhizobium etli CFN 42: 6 reactions and 11 genes.
The model file names no subsystems; reactions are grouped by the subsystem or pathway that their identifiers have in BiGG, VMH, KEGG or MetaCyc, so a group may be only a fragment of its pathway.

1. gamma-L-Glutamyl-L-cysteine:glycine ligase (ADP-forming), EC 6.3.2.3
   ATP + Glycine + gamma-Glutamylcysteine → ADP + Phosphate + GSH + H+  (cytosol)
   Genes: RHE_RS01630

2. Glutathione:hydrogen-peroxide oxidoreductase, EC 1.11.1.9
   H2O2 + 2 GSH → 2 H2O + Oxidized glutathione  (cytosol)
   Genes: RHE_RS08170

3. glutathione:NADP+ oxidoreductase, EC 1.6.4.2, 1.8.1.7
   NADP + 2 GSH ⇌ NADPH + H+ + Oxidized glutathione  (cytosol)
   Genes: RHE_RS12140

4. glutathione gamma-glutamylaminopeptidase, EC 2.3.2.2, 3.4.19.13
   H2O + GSH ⇌ L-Glutamate + Cys-Gly  (cytosol)
   Genes: RHE_RS10980 and RHE_RS18075

5. L-Glutamate:L-cysteine gamma-ligase (ADP-forming), EC 6.3.2.2
   ATP + L-Glutamate + L-Cysteine → ADP + Phosphate + H+ + gamma-Glutamylcysteine  (cytosol)
   Genes: RHE_RS04045

6. L-cysteinylglycine dipeptidase, EC 3.4.11.1, 3.4.11.2, 3.4.11.23
   H2O + Cys-Gly ⇌ Glycine + L-Cysteine  (cytosol)
   Genes: (RHE_RS15935 and RHE_RS09440) or RHE_RS07430 or RHE_RS06640 or RHE_RS01080

Subsystem: Glutathione metabolism